AGORA2 Staphylococcus aureus A9765: Heme synthesis
Organism: Staphylococcus aureus A9765
10 reactions and 10 genes.

1. glutamate-1-semialdehyde aminotransferase, EC 5.4.3.8
   L-Glutamate 1-semialdehyde ⇌ 5-Amino-4-oxopentanoate  (cytosol)
   Genes: SAPG_RS12950 or SAPG_RS06745

2. Porphobilinogen Synthase, EC 4.2.1.24
   2 5-Amino-4-oxopentanoate → 2 H2O + H+ + Porphobilinogen  (cytosol)
   Genes: SAPG_RS06750

3. Hydroxymethylbilane Synthase, EC 2.5.1.61, 4.3.1.8
   H2O + 4 Porphobilinogen → Hydroxymethylbilane + 4 Ammonium  (cytosol)
   Genes: SAPG_RS06760

4. Uroporphyrinogen-Iii Synthase, EC 4.2.1.75
   Hydroxymethylbilane → H2O + Uroporphyrinogen III  (cytosol)
   Genes: SAPG_RS06755

5. Uroporphyrinogen Decarboxylase (Uroporphyrinogen Iii), EC 4.1.1.37
   4 H+ + Uroporphyrinogen III → 4 CO2 + Coproporphyrinogen III  (cytosol)
   Genes: SAPG_RS14005

6. Coproporphyrinogen Oxidase (O2 Required), EC 1.3.3.3
   Coproporphyrinogen III + 2 H+ + O2 → 2 CO2 + 2 H2O + Protoporphyrinogen IX  (cytosol)
   Genes: SAPG_RS06380

7. protoporphyrin hydrolase, EC 1.3.3.4
   3 O2 + 2 Protoporphyrinogen IX → 6 H2O + 2 Protoporphyrin  (cytosol)
   Genes: SAPG_RS13995

8. Ferrochelatase, Cytosol
   Fe2+ + Protoporphyrin → 2 H+ + Protoheme  (cytosol)
   Genes: SAPG_RS14000

9. Heme O synthase, EC 2.5.1.-
   Farnesyl diphosphate + H2O + Protoheme → Heme O + Diphosphate  (cytosol)
   Genes: SAPG_RS15870

10. uroporphyrinogen decarboxylase (uroporphyrinogen I), EC 4.1.1.37
   UroporphyrinogenI + 4 H+ → 4 CO2 + Coproporphyrinogen I  (cytosol)
   Genes: SAPG_RS14005

Genes: SAPG_RS06380, SAPG_RS14000, SAPG_RS12950, SAPG_RS06745, SAPG_RS15870, SAPG_RS06760, SAPG_RS06750, SAPG_RS13995, SAPG_RS06755, SAPG_RS14005